AGORA2 Escherichia coli KTE36: Nucleotide salvage pathway
Organism: Escherichia coli KTE36
4 reactions and 6 genes.

1. Adenine Phosphoribosyltransferase (ADPT), EC 2.4.2.7, 2.4.2.8
   Adenine + 5-Phospho-alpha-D-ribose 1-diphosphate -> AMP + Diphosphate  (cytosol)
   Genes: WP_001329649.1 or WG3_RS15515
   Rhea 16612; KEGG R00190; MetaNetX MNXR95482

2. Guanine Phosphoribosyltransferase (GUAPRT), EC 2.4.2.22, 2.4.2.7, 2.4.2.8
   Guanine + 5-Phospho-alpha-D-ribose 1-diphosphate -> GMP + Diphosphate  (cytosol)
   Genes: WG3_RS22800 or WG3_RS16440
   Rhea 25427; KEGG R01229; MetaNetX MNXR100409

3. Hypoxanthine Phosphoribosyltransferase (Hypoxanthine) (HXPRT), EC 2.4.2.8
   Hypoxanthine + 5-Phospho-alpha-D-ribose 1-diphosphate -> IMP + Diphosphate  (cytosol)
   Genes: WG3_RS22800
   Rhea 17976; KEGG R01132; MetaNetX MNXR100752

4. uracil phosphoribosyltransferase (UPPRT), EC 2.4.2.9
   5-Phospho-alpha-D-ribose 1-diphosphate + uracil -> Diphosphate + UMP  (cytosol)
   Genes: unknown gene and (WG3_RS04445 or WP_001295473.1)
   KEGG R00966; MetaNetX MNXR105142